One subsystem of iMO1086 (pauljensen/metdraw), a genome-scale metabolic model of Pseudomonas aeruginosa PAO1: 19 reactions and 29 genes.

1. 2,5-Dioxopentanoate:NADP+ 5-oxidoreductase
   H2O + 2,5-Dioxopentanoate + NADP+ <-> 2-Oxoglutarate + NADPH + 3 H+  (cytoplasm)

2. XMP:pyrophosphate phosphoribosyltransferase
   Pyrophosphate + Xanthosine 5'-phosphate <-> 5-Phospho-alpha-D-ribose 1-diphosphate + Xanthine  (cytoplasm)
   Genes: PA4645

3. 2,3,4,5-Tetrahydropyridine-2-carboxylate + H2O >=<L-2-Aminoadipate 6-semialdehyde
   2,3,4,5-Tetrahydropyridine-2-carboxylate + H2O <-> L-2-Aminoadipate 6-semialdehyde  (cytoplasm)

4. Arginine:Agmatine antiporter
   L-Arginine [extracellular] + Agmatine [cytoplasm] <-> Agmatine [extracellular] + L-Arginine [cytoplasm]
   Genes: PA1819

5. SERt2r
   H+ [extracellular] + L-Serine [extracellular] <-> L-Serine [cytoplasm] + H+ [cytoplasm]

6. Diacylglycerol kinase (PAO1)
   1,2-Diacylglycerol (PAO1) + 50 ATP -> 50 ADP + 1,2-Diacyl-sn-glycerol 3-phosphate (PAO1) + 50 H+  (cytoplasm)
   Genes: dgkA

7. D-Gluconate:(acceptor) 2-oxidoreductase
   FAD + D-Gluconic acid -> 2-Dehydro-D-gluconate + FADH2  (cytoplasm)
   Genes: PA2266 and PA2264 and PA2265

8. L-Histidinol-phosphate phosphohydrolase
   H2O + L-Histidinol phosphate -> L-Histidinol + Orthophosphate  (cytoplasm)

9. Xanthosine ribohydrolase
   H2O + Xanthosine -> D-Ribose + Xanthine  (cytoplasm)
   Genes: nuh

10. Vanillate:oxygen oxidoreductase (demethylating)
   Oxygen + Vanillate + NADH -> 3,4-Dihydroxybenzoate + H2O + Formaldehyde + NAD+  (cytoplasm)
   Genes: vanA and vanB

11. Oxygen Independent coproporphyrinogen-III oxidase
   2 S-Adenosyl-L-methionine + 2 NADPH + 2 ferrodoxin (oxidized form 4:2) + Coproporphyrinogen III -> 2 L-Methionine + 2 5'-Deoxyadenosine + 2 ferrodoxin (reduced form 4:2) + 2 CO2 + Protoporphyrinogen IX + 2 NADP+ + 2 H+  (cytoplasm)
   Genes: PA0386 or hemN

12. Undecaprenyl-diphospho-N-acetylmuramoyl-L-alanyl-D-glutamyl-L-lysyl-D-alanyl-D-alanine + UDP-N-acetyl-D-glucosamine >=< Undecaprenyl-diphospho-N-acetylmuramoyl-(N-acetylglucosamine)-L-alanyl-D-glutamyl-L-lysyl-D-alanyl-D-alanine + UDP
   UDP-N-acetyl-D-glucosamine + Undecaprenyl-diphospho-N-acetylmuramoyl-L-alanyl-D-glutamyl-L-lysyl-D-alanyl-D-alanine -> UDP + Undecaprenyl-diphospho-N-acetylmuramoyl-(N-acetylglucosamine)-L-alanyl-D-glutamyl-L-lysyl-D-alanyl-D-alanine + H+  (cytoplasm)
   Genes: murG

13. Uroporphyrinogen I carboxy-lyase
   Uroporphyrinogen I -> 4 CO2 + Coproporphyrinogen I  (cytoplasm)
   Genes: hemE

14. phenazine-1-carboxylic acid synthesis, step 2
   H2O + 2-amino-2-deoxyisochorismic acid -> trans-2,3-dihydro-3-hydroxyanthranilic acid + Pyruvate + H+  (cytoplasm)
   Genes: phzD1 or phzD2

15. phenazine-1-carboxylic acid synthesis, step 3
   2 trans-2,3-dihydro-3-hydroxyanthranilic acid -> 2 H2O + phenazine-1-carboxylic acid + CO2 + 4 H+  (cytoplasm)
   Genes: phzC2 or phzB2 or phzF2 or phzA2 or phzG2 or phzA1 or phzC1 or phzG1 or phzB1 or phzF1

16. Pyridine-2,3-dicarboxylate + 2 H2O + Orthophosphate >=<Iminoaspartate + Glycerone phosphate (R)
   Iminoaspartate + Dihydroxyacetone phosphate -> 2 H2O + Pyridine-2,3-dicarboxylate + Orthophosphate + H+  (cytoplasm)
   Genes: nadA

17. (3R)-3-Hydroxyoctadecanoyl-[acyl-carrier-protein] hydro-lyase
   R-3-hydroxy-octadecanoyl-ACP -> H2O + trans-Octadec-2-enoyl-[acyl-carrier-protein]  (cytoplasm)
   Genes: fabA or fabZ

18. 1D-myo-Inositol 3-phosphate phosphahydrolase
   1D-myo-Inositol 3-phosphate + H2O -> myo-Inositol + Orthophosphate + 2 H+  (cytoplasm)
   Genes: PA3818

19. 4-Methyl-2-oxopentanoate + CO2 >=<3-Carboxy-4-methyl-2-oxopentanoate (R)
   3-Carboxy-4-methyl-2-oxopentanoate + H+ -> 4-Methyl-2-oxopentanoate + CO2  (cytoplasm)

Subsystem: Fatty acid metabolism